A KEGG organism pathway
Organism: Streptomyces sp. MOE7 (Prokaryotes > Bacteria > Actinomycetota > Streptomyces)
Projected from a reference pathway through KEGG orthologs, so not all of it need apply to this organism.

## Reaction sequence 1
(1) Sulfate <=> Adenylyl sulfate. ATP + Sulfate <=> Diphosphate + Adenylyl sulfate (R00529, EC 2.7.7.4). Catalysed by sulfate adenylyltransferase subunit 1: STRMOE7_29810; sulfate adenylyltransferase subunit 2: STRMOE7_29815.
(2) Adenylyl sulfate => 3'-Phosphoadenylyl sulfate. ATP + Adenylyl sulfate <=> ADP + 3'-Phosphoadenylyl sulfate (R00509, EC 2.7.1.25). Catalysed by adenylylsulfate kinase: STRMOE7_29820.
(3) 3'-Phosphoadenylyl sulfate => Sulfite. Thioredoxin + 3'-Phosphoadenylyl sulfate <=> Thioredoxin disulfide + Sulfite + Adenosine 3',5'-bisphosphate (R02021, EC 1.8.4.8). Catalysed by phosphoadenosine phosphosulfate reductase: STRMOE7_29825.
(4) Sulfite <=> Hydrogen sulfide. Hydrogen sulfide + 3 NADP+ + 3 H2O <=> Sulfite + 3 NADPH + 3 H+ (R00858, EC 1.8.1.2). Catalysed by sulfite reductase (NADPH) flavoprotein alpha-component: STRMOE7_06785. Alternatively: Hydrogen sulfide + 6 Oxidized ferredoxin + 3 H2O <=> Sulfite + 6 Reduced ferredoxin + 6 H+ (R00859, EC 1.8.7.1). Catalysed by sulfite reductase (ferredoxin): STRMOE7_29835.

## Further reactions
O-Acetyl-L-serine + Hydrogen sulfide => L-Cysteine. O-Acetyl-L-serine + Hydrogen sulfide <=> L-Cysteine + Acetate (R00897, EC 2.5.1.47). Catalysed by cysteine synthase: STRMOE7_07250.
Thiosulfate => Tetrathionate. 2 Thiosulfate + Decylubiquinone <=> Tetrathionate + Decylubiquinol (R07177, EC 1.8.5.2). Catalysed by thiosulfate dehydrogenase (quinone) large subunit: STRMOE7_23620.
O-Succinyl-L-homoserine + Hydrogen sulfide => Succinate + L-Homocysteine. O-Succinyl-L-homoserine + Hydrogen sulfide <=> L-Homocysteine + Succinate (R01288, EC 2.5.1.48). Catalysed by cystathionine gamma-synthase: STRMOE7_24555.
Hydrogen sulfide => Polysulfide. n Hydrogen sulfide + n Quinone <=> Polysulfide + n Hydroquinone (R10152, EC 1.8.5.4). Catalysed by sulfide:quinone oxidoreductase: STRMOE7_16675.
Thiosulfate => Sulfite. Thiosulfate + Cyanide ion <=> Sulfite + Thiocyanate (R01931, EC 2.8.1.1). Catalysed by thiosulfate/3-mercaptopyruvate sulfurtransferase: STRMOE7_22595, STRMOE7_28495.
Taurine => Sulfite. Taurine + 2-Oxoglutarate + Oxygen <=> Sulfite + Aminoacetaldehyde + Succinate + CO2 (R05320, EC 1.14.11.17). Catalysed by taurine dioxygenase: STRMOE7_13310.
Alkanesulfonate => Sulfite. Alkanesulfonate + Reduced FMN + Oxygen <=> Aldehyde + FMN + Sulfite + H2O (R07210, EC 1.14.14.5). Catalysed by FMN reductase: STRMOE7_32655; alkanesulfonate monooxygenase: STRMOE7_32645, STRMOE7_32840, STRMOE7_08765.
Dimethyl sulfone => Methanesulfonic acid. Dimethyl sulfone + 2 Reduced FMN + 2 Oxygen <=> Methanesulfonic acid + Formaldehyde + 2 FMN + 2 H2O (R10203, EC 1.14.14.35). Catalysed by dimethylsulfone monooxygenase: STRMOE7_32665.
Methanesulfonic acid => Sulfite. Methanesulfonic acid + Reduced FMN + Oxygen <=> FMN + Sulfite + H2O + Formaldehyde (R10206, EC 1.14.14.34, 1.14.14.5). Catalysed by FMN reductase: STRMOE7_32655; alkanesulfonate monooxygenase: STRMOE7_32645, STRMOE7_32840, STRMOE7_08765.

## Other genes on the map
STRMOE7_32845: ABC transporter substrate-binding protein [K15553]
STRMOE7_04920: nitrate ABC transporter substrate-binding protein [K15553]
STRMOE7_29805: sulfate ABC transporter substrate-binding protein [K15553]
STRMOE7_35430: ABC transporter substrate-binding protein [K15553]
STRMOE7_32855: ABC transporter permease [K15554]
STRMOE7_29795: sulfate ABC transporter permease [K15554]
STRMOE7_04925: ABC transporter permease [K15554]
STRMOE7_35425: ABC transporter permease [K15554]
STRMOE7_32850: sulfonate ABC transporter ATP-binding protein [K15555; EC 7.6.2.14]
STRMOE7_35420: ABC transporter ATP-binding protein [K15555; EC 7.6.2.14]
STRMOE7_29800: sulfate ABC transporter ATP-binding protein [K15555; EC 7.6.2.14]
STRMOE7_04930: mannosyltransferase [K15555; EC 7.6.2.14]

The pathway described above: Sulfur metabolism - Streptomyces sp. MOE7
KEGG pathway stro00920
Class: Metabolism > Energy metabolism

## Modules complete in this genome
Assimilatory sulfate reduction, sulfate => H2S (M00176)
